A KEGG organism pathway
Organism: Diaphorobacter sp. MNS-0 (Prokaryotes > Bacteria > Betaproteobacteria > Diaphorobacter)
The steps and any description are KEGG's general ones. This genome's genes are matched to them by orthology.
Only part of this genome's gene assignments is listed here.

## Genes
* pnp (K2L43_04905): polyribonucleotide nucleotidyltransferase [K00962; EC 2.7.7.8]
* ruvC (K2L43_15970): crossover junction endodeoxyribonuclease RuvC [K01159; EC 3.1.21.10]
* dnaB (K2L43_13725): replicative DNA helicase [K02314; EC 5.6.2.3]
* dnaG (K2L43_13360): DNA primase [K02316; EC 2.7.7.101]
* polA (K2L43_14300): DNA polymerase I [K02335; EC 2.7.7.7]
* dnaE (K2L43_10410): DNA polymerase III subunit alpha [K02337; EC 2.7.7.7]
* dnaN (K2L43_00010): DNA polymerase III subunit beta [K02338; EC 2.7.7.7]
* holA (K2L43_17325): DNA polymerase III subunit delta [K02340; EC 2.7.7.7]
* dnaX (K2L43_08430): DNA polymerase III subunit gamma/tau [K02343; EC 2.7.7.7]
* priB (K2L43_13740): primosomal replication protein N [K02686]
* ruvB (K2L43_16150): holliday junction DNA helicase RuvB [K03551; EC 5.6.2.4]
* recA (K2L43_17780): recombination protein RecA [K03553]
* recX (K2L43_17785): regulatory protein [K03565]
* recO (K2L43_14050): DNA repair protein RecO (recombination protein O) [K03584]
* recN (K2L43_04730): DNA repair protein RecN (Recombination protein N) [K03631]
* recQ (K2L43_00535): ATP-dependent DNA helicase RecQ [K03654; EC 5.6.2.4]
* priA (K2L43_17010): primosomal protein N' (replication factor Y) (superfamily II helicase) [K04066; EC 5.6.2.4]
* recJ (K2L43_14740): single-stranded-DNA-specific exonuclease [K07462; EC 3.1.-.-]

Name of this pathway: Homologous recombination - Diaphorobacter sp. MNS-0
KEGG pathway dim03440
Class: Genetic Information Processing > Replication and repair

Homologous recombination (HR) is essential for the accurate repair of DNA double-strand breaks (DSBs), potentially lethal lesions. HR takes place in the late S-G2 phase of the cell cycle and involves the generation of a single-stranded region of DNA, followed by strand invasion, formation of a Holliday junction, DNA synthesis using the intact strand as a template, branch migration and resolution. It is investigated that RecA/Rad51 family proteins play a central role. The breast cancer susceptibility protein Brca2 and the RecQ helicase BLM (Bloom syndrome mutated) are tumor suppressors that maintain genome integrity, at least in part, through HR.
